A KEGG organism pathway
Organism: Nocardioides seonyuensis (Prokaryotes > Bacteria > Actinomycetota > Nocardioides)
The steps and any description are KEGG's general ones. This genome's genes are matched to them by orthology.
Only part of this genome's gene assignments is listed here. (part 6 of 7)

## Further reactions
  GTP <=> 3',5'-Cyclic GMP. GTP <=> 3',5'-Cyclic GMP + Diphosphate (R00434, EC 4.6.1.1). Catalysed by adenylate cyclase: EXE58_07855, EXE58_12960.
  Guanine <=> GMP. GMP + Diphosphate <=> Guanine + 5-Phospho-alpha-D-ribose 1-diphosphate (R01229, EC 2.4.2.8). Catalysed by hypoxanthine phosphoribosyltransferase: hpt (EXE58_05555).
  Xanthine <=> Xanthosine 5'-phosphate. Xanthosine 5'-phosphate + Diphosphate <=> Xanthine + 5-Phospho-alpha-D-ribose 1-diphosphate (R02142, EC 2.4.2.8). Catalysed by hypoxanthine phosphoribosyltransferase: hpt.
  Xanthosine 5'-phosphate <=> Xanthosine. Xanthosine 5'-phosphate + H2O <=> Xanthosine + Orthophosphate (R02719, EC 3.1.3.5). Catalysed by 5'-nucleotidase: EXE58_16045, EXE58_17505.
  Xanthosine <=> Xanthine. Xanthosine + Orthophosphate <=> Xanthine + alpha-D-Ribose 1-phosphate (R02297, EC 2.4.2.1). Catalysed by purine-nucleoside phosphorylase: EXE58_12795; purine-nucleoside phosphorylase: deoD.
  dGTP <=> dGMP. dGTP + H2O <=> dGMP + Diphosphate (R01855, EC 3.6.1.-). Catalysed by XTP/dITP diphosphohydrolase: rdgB (EXE58_02025).
  dGTP <=> Deoxyguanosine. dGTP + H2O <=> Deoxyguanosine + Triphosphate (R01856, EC 3.1.5.1). Catalysed by dGTPase: EXE58_14950.
  Deoxyguanosine <=> dGMP. dGMP + H2O <=> Deoxyguanosine + Orthophosphate (R01968, EC 3.1.3.5). Catalysed by 5'-nucleotidase: EXE58_16045, EXE58_17505.
  Deoxyguanosine <=> Guanine. Deoxyguanosine + Orthophosphate <=> Guanine + 2-Deoxy-D-ribose 1-phosphate (R01969, EC 2.4.2.1). Catalysed by purine-nucleoside phosphorylase: EXE58_12795; purine-nucleoside phosphorylase: deoD.
  Dihydrofolate <=> Folate. Dihydrofolate + NAD+ <=> Folate + NADH + H+ (R02235, EC 1.5.1.3). Catalysed by dihydrofolate reductase: EXE58_15975.
  Folate <=> Tetrahydrofolate. Tetrahydrofolate + 2 NAD+ <=> Folate + 2 NADH + 2 H+ (R00937, EC 1.5.1.3). Catalysed by dihydrofolate reductase: EXE58_15975.
  Folinic acid <=> 5,10-Methenyltetrahydrofolate. ATP + Folinic acid + H+ <=> ADP + Orthophosphate + 5,10-Methenyltetrahydrofolate (R02301, EC 6.3.3.2). Catalysed by 5-formyltetrahydrofolate cyclo-ligase: EXE58_11450.
  Tetrahydrofolate <=> 10-Formyltetrahydrofolate. L-Methionyl-tRNA + 10-Formyltetrahydrofolate <=> Tetrahydrofolate + N-Formylmethionyl-tRNA (R03940, EC 2.1.2.9). Catalysed by methionyl-tRNA formyltransferase: EXE58_10510, EXE58_17025.
  Tetrahydrofolate <=> 5,10-Methenyltetrahydrofolate. 5'-Phosphoribosylglycinamide + 5,10-Methenyltetrahydrofolate + H2O <=> 5'-Phosphoribosyl-N-formylglycinamide + Tetrahydrofolate (R04326, EC 2.1.2.2). Catalysed by phosphoribosylglycinamide formyltransferase 1: EXE58_12530.
  Folate <=> Tetrahydrofolate. Tetrahydrofolate + 2 NADP+ <=> Folate + 2 NADPH + 2 H+ (R00940, EC 1.5.1.3). Catalysed by dihydrofolate reductase: EXE58_15975.
  Dihydrofolate <=> Folate. Dihydrofolate + NADP+ <=> Folate + NADPH + H+ (R02236, EC 1.5.1.3). Catalysed by dihydrofolate reductase: EXE58_15975.
  L-Methionine <=> Methanethiol. O-Acetyl-L-homoserine + Methanethiol <=> L-Methionine + Acetate (R00651, EC 2.5.1.49). Catalysed by O-acetylhomoserine (thiol)-lyase: EXE58_00665.
  Thiosulfate <=> Sulfite. Thiosulfate + Cyanide ion <=> Sulfite + Thiocyanate (R01931, EC 2.8.1.1). Catalysed by thiosulfate/3-mercaptopyruvate sulfurtransferase: EXE58_10460, EXE58_16620.
  Adenylyl sulfate <=> P1,P4-Bis(5'-adenosyl)tetraphosphate. Adenylyl sulfate + ATP <=> Sulfate + P1,P4-Bis(5'-adenosyl)tetraphosphate (R01618, EC 2.7.7.53). Catalysed by ATP adenylyltransferase: EXE58_18580.
  AMP <=> Adenosine. ATP + Adenosine <=> ADP + AMP (R00185, EC 2.7.1.20). Catalysed by adenosine kinase: EXE58_00550.
  Adenosine <=> Adenine. Adenosine + Orthophosphate <=> Adenine + alpha-D-Ribose 1-phosphate (R01561, EC 2.4.2.1). Catalysed by purine-nucleoside phosphorylase: EXE58_12795; purine-nucleoside phosphorylase: deoD; purine-nucleoside/S-methyl-5'-thioadenosine phosphorylase / adenosine deaminase: pgeF.
  AMP <=> Adenine. AMP + Diphosphate <=> Adenine + 5-Phospho-alpha-D-ribose 1-diphosphate (R00190, EC 2.4.2.7). Catalysed by adenine phosphoribosyltransferase: EXE58_18515.
  P1,P4-Bis(5'-adenosyl)tetraphosphate <=> ADP. ADP + ATP <=> Orthophosphate + P1,P4-Bis(5'-adenosyl)tetraphosphate (R00126, EC 2.7.7.53). Catalysed by ATP adenylyltransferase: EXE58_18580.
  ATP <=> 3',5'-Cyclic AMP. ATP <=> 3',5'-Cyclic AMP + Diphosphate (R00089, EC 4.6.1.1). Catalysed by adenylate cyclase: EXE58_07855, EXE58_12960.
  3',5'-Cyclic AMP <=> AMP. 3',5'-Cyclic AMP + H2O <=> AMP (R00191, EC 3.1.4.53). Catalysed by 3',5'-cyclic-AMP phosphodiesterase: EXE58_04940.
  dATP <=> dADP. dATP + Pyruvate <=> dADP + Phosphoenolpyruvate (R01138, EC 2.7.1.40). Catalysed by pyruvate kinase: pyk.
  dADP <=> dAMP. ATP + dAMP <=> ADP + dADP (R01547, EC 2.7.4.3). Catalysed by adenylate kinase: EXE58_04115.
  dAMP <=> Deoxyadenosine. dAMP + H2O <=> Deoxyadenosine + Orthophosphate (R02088, EC 3.1.3.5). Catalysed by 5'-nucleotidase: EXE58_16045, EXE58_17505.
  Deoxyadenosine <=> Deoxyinosine. Deoxyadenosine + H2O <=> Deoxyinosine + Ammonia (R02556, EC 3.5.4.4). Catalysed by adenosine deaminase: EXE58_04855, EXE58_12695.
  Deoxyadenosine <=> Adenine. Deoxyadenosine + Orthophosphate <=> Adenine + 2-Deoxy-D-ribose 1-phosphate (R02557, EC 2.4.2.1). Catalysed by purine-nucleoside phosphorylase: EXE58_12795; purine-nucleoside phosphorylase: deoD.
  Methanesulfonic acid <=> Sulfite. Methanesulfonic acid + Reduced FMN + Oxygen <=> FMN + Sulfite + H2O + Formaldehyde (R10206, EC 1.14.14.34, 1.14.14.5). Catalysed by FMN reductase: EXE58_07240, EXE58_08500.
  L-Methionine <=> Methanethiol. L-Methionine + H2O <=> Methanethiol + Ammonia + 2-Oxobutanoate (R00654, EC 4.4.1.11). Catalysed by methionine-gamma-lyase: EXE58_08825.
  Cob(I)yrinate a,c diamide <=> Adenosyl cobyrinate a,c diamide. Cob(I)yrinate a,c diamide + ATP <=> Adenosyl cobyrinate a,c diamide + Triphosphate (R05220, EC 2.5.1.17). Catalysed by cob(I)alamin adenosyltransferase: EXE58_14270; cob(I)alamin adenosyltransferase: cobO.
  1-(5'-Phosphoribosyl)-5-amino-4-imidazolecarboxamide <=> 5-Amino-4-imidazolecarboxyamide. 1-(5'-Phosphoribosyl)-5-amino-4-imidazolecarboxamide + Diphosphate <=> 5-Amino-4-imidazolecarboxyamide + 5-Phospho-alpha-D-ribose 1-diphosphate (R04378, EC 2.4.2.7). Catalysed by adenine phosphoribosyltransferase: EXE58_18515.
  Hypoxanthine <=> Deoxyinosine. Deoxyinosine + Orthophosphate <=> Hypoxanthine + 2-Deoxy-D-ribose 1-phosphate (R02748, EC 2.4.2.1). Catalysed by purine-nucleoside phosphorylase: EXE58_12795; purine-nucleoside phosphorylase: deoD.
  IMP <=> Hypoxanthine. IMP + Diphosphate <=> Hypoxanthine + 5-Phospho-alpha-D-ribose 1-diphosphate (R01132, EC 2.4.2.8). Catalysed by hypoxanthine phosphoribosyltransferase: hpt.
  IMP <=> GMP. IMP + Ammonia + NADP+ <=> GMP + NADPH + H+ (R01134, EC 1.7.1.7). Catalysed by GMP reductase: EXE58_17845.
  Dimethylallyl diphosphate <=> tRNA containing 6-isopentenyladenosine. Dimethylallyl diphosphate + tRNA adenine <=> Diphosphate + tRNA containing 6-isopentenyladenosine (R01122, EC 2.5.1.75). Catalysed by tRNA dimethylallyltransferase: miaA (EXE58_11655).
  3-Methyl-2-oxobutanoic acid <=> L-Valine. L-Valine + Pyruvate <=> 3-Methyl-2-oxobutanoic acid + L-Alanine (R01215, EC 2.6.1.66). Catalysed by alanine-synthesizing transaminase: EXE58_08065.
  3-Methyl-2-oxobutanoic acid <=> L-Valine. L-Valine + H2O + NAD+ <=> 3-Methyl-2-oxobutanoic acid + Ammonia + NADH + H+ (R01434, EC 1.4.1.23). Catalysed by valine dehydrogenase (NAD+): EXE58_10265.
  3-Methyl-2-oxobutanoic acid <=> [Dihydrolipoyllysine-residue (2-methylpropanoyl)transferase] S-(2-methylpropanoyl)dihydrolipoyllysine. 3-Methyl-2-oxobutanoic acid + Enzyme N6-(lipoyl)lysine <=> [Dihydrolipoyllysine-residue (2-methylpropanoyl)transferase] S-(2-methylpropanoyl)dihydrolipoyllysine + CO2 (R01701, EC 1.2.4.4). Catalysed by 2-oxoisovalerate dehydrogenase E1 component subunit alpha: pdhA; 2-oxoisovalerate dehydrogenase E1 component subunit beta: EXE58_09345.
  2-Oxobutanoate <=> 2-(alpha-Hydroxypropyl)thiamine diphosphate. 2-Oxobutanoate + Thiamin diphosphate <=> 2-(alpha-Hydroxypropyl)thiamine diphosphate + CO2 (R10996, EC 1.2.4.4). Catalysed by 2-oxoisovalerate dehydrogenase E1 component subunit alpha: pdhA; 2-oxoisovalerate dehydrogenase E1 component subunit beta: EXE58_09345.
  2-(alpha-Hydroxypropyl)thiamine diphosphate <=> Enzyme N6-(S-propyldihydrolipoyl)lysine. 2-(alpha-Hydroxypropyl)thiamine diphosphate + Enzyme N6-(lipoyl)lysine <=> Enzyme N6-(S-propyldihydrolipoyl)lysine + Thiamin diphosphate (R10997, EC 1.2.4.4). Catalysed by 2-oxoisovalerate dehydrogenase E1 component subunit alpha: pdhA; 2-oxoisovalerate dehydrogenase E1 component subunit beta: EXE58_09345.
  (S)-3-Methyl-2-oxopentanoic acid <=> [Dihydrolipoyllysine-residue (2-methylpropanoyl)transferase] S-(2-methylbutanoyl)dihydrolipoyllysine. (S)-3-Methyl-2-oxopentanoic acid + Enzyme N6-(lipoyl)lysine <=> [Dihydrolipoyllysine-residue (2-methylpropanoyl)transferase] S-(2-methylbutanoyl)dihydrolipoyllysine + CO2 (R04225, EC 1.2.4.4). Catalysed by 2-oxoisovalerate dehydrogenase E1 component subunit alpha: pdhA; 2-oxoisovalerate dehydrogenase E1 component subunit beta: EXE58_09345.
  (S)-2-Methylbutanoyl-CoA <=> [Dihydrolipoyllysine-residue (2-methylpropanoyl)transferase] S-(2-methylbutanoyl)dihydrolipoyllysine. (S)-2-Methylbutanoyl-CoA + Enzyme N6-(dihydrolipoyl)lysine <=> CoA + [Dihydrolipoyllysine-residue (2-methylpropanoyl)transferase] S-(2-methylbutanoyl)dihydrolipoyllysine (R03174, EC 2.3.1.168). Catalysed by 2-oxoisovalerate dehydrogenase E2 component (dihydrolipoyl transacylase): EXE58_09350.
  D-Fructose <=> D-Fructose 6-phosphate. ATP + D-Fructose <=> ADP + D-Fructose 6-phosphate (R00760, EC 2.7.1.4). Catalysed by fructokinase: EXE58_04025.
  D-Fructose 1-phosphate <=> Glycerone phosphate. D-Fructose 1-phosphate <=> Glycerone phosphate + D-Glyceraldehyde (R02568, EC 4.1.2.13). Catalysed by fructose-bisphosphate aldolase, class II: fbaA.
  alpha-D-Glucose <=> beta-D-Glucose (R01602, EC 5.1.3.3). Catalysed by aldose 1-epimerase: EXE58_17095.
  beta-D-Glucose <=> beta-D-Glucose 6-phosphate. ATP + beta-D-Glucose <=> ADP + beta-D-Glucose 6-phosphate (R01600, EC 2.7.1.2). Catalysed by glucokinase: EXE58_00350.
  beta-D-Glucose <=> beta-D-Glucose 6-phosphate. Polyphosphate + beta-D-Glucose <=> Polyphosphate + beta-D-Glucose 6-phosphate (R02187, EC 2.7.1.63). Catalysed by polyphosphate glucokinase: EXE58_07570.
  CMP <=> Cytidine. CMP + H2O <=> Cytidine + Orthophosphate (R00511, EC 3.1.3.5). Catalysed by 5'-nucleotidase: EXE58_16045, EXE58_17505.
  Cytidine <=> Uridine. Cytidine + H2O <=> Uridine + Ammonia (R01878, EC 3.5.4.5). Catalysed by cytidine deaminase: EXE58_12680.
  Uracil <=> Pseudouridine 5'-phosphate. Uracil + D-Ribose 5-phosphate <=> Pseudouridine 5'-phosphate + H2O (R01055, EC 4.2.1.70). Catalysed by pseudouridylate synthase: EXE58_12400.
  CMP <=> Cytidine. ATP + Cytidine <=> ADP + CMP (R00513, EC 2.7.1.48). Catalysed by uridine kinase: EXE58_05360, EXE58_12705.
  CMP <=> Cytidine. UTP + Cytidine <=> UDP + CMP (R00516). Catalysed by uridine kinase: EXE58_05360, EXE58_12705.
  CMP <=> Cytidine. GTP + Cytidine <=> GDP + CMP (R00517, EC 2.7.1.48). Catalysed by uridine kinase: EXE58_05360, EXE58_12705.
  CMP <=> Cytidine. dATP + Cytidine <=> dADP + CMP (R01548). Catalysed by uridine kinase: EXE58_05360, EXE58_12705.
  CMP <=> Cytidine. dGTP + Cytidine <=> dGDP + CMP (R02091). Catalysed by uridine kinase: EXE58_05360, EXE58_12705.
  CMP <=> Cytidine. dCTP + Cytidine <=> dCDP + CMP (R02371). Catalysed by uridine kinase: EXE58_05360, EXE58_12705.
  CMP <=> Cytidine. dUTP + Cytidine <=> dUDP + CMP (R02372). Catalysed by uridine kinase: EXE58_05360, EXE58_12705.
  CDP <=> CMP. ATP + CMP <=> ADP + CDP (R00512, EC 2.7.4.25). Catalysed by CMP/dCMP kinase: EXE58_17340.
  dCTP <=> dUTP. dCTP + H2O <=> dUTP + Ammonia (R02325, EC 3.5.4.13). Catalysed by dCTP deaminase: EXE58_09635.
  dUDP <=> dUMP. ATP + dUMP <=> ADP + dUDP (R02098, EC 2.7.4.9). Catalysed by dTMP kinase: tmk.
  L-Lysine <=> (3S)-3,6-Diaminohexanoate (R00461, EC 5.4.3.2). Catalysed by lysine 2,3-aminomutase: EXE58_17610.
  (3S)-3,6-Diaminohexanoate <=> (3S,5S)-3,5-Diaminohexanoate (R03275, EC 5.4.3.3). Catalysed by beta-lysine 5,6-aminomutase alpha subunit: EXE58_17600; beta-lysine 5,6-aminomutase beta subunit: EXE58_17595.
  (3S,5S)-3,5-Diaminohexanoate <=> (S)-5-Amino-3-oxohexanoic acid. (3S,5S)-3,5-Diaminohexanoate + H2O + NAD+ <=> (S)-5-Amino-3-oxohexanoic acid + Ammonia + NADH + H+ (R03349, EC 1.4.1.11). Catalysed by L-erythro-3,5-diaminohexanoate dehydrogenase: EXE58_17605.
  (S)-5-Amino-3-oxohexanoic acid <=> L-3-Aminobutyryl-CoA. (S)-5-Amino-3-oxohexanoic acid + Acetyl-CoA <=> L-3-Aminobutyryl-CoA + Acetoacetate (R10564, EC 2.3.1.247). Catalysed by 3-keto-5-aminohexanoate cleavage enzyme: EXE58_10700.
  L-3-Aminobutyryl-CoA <=> Crotonoyl-CoA. L-3-Aminobutyryl-CoA <=> Crotonoyl-CoA + Ammonia (R03030, EC 4.3.1.14). Catalysed by 3-aminobutyryl-CoA ammonia-lyase: EXE58_17590.
  D-Proline <=> 1-Pyrroline-2-carboxylate. D-Proline + Oxygen <=> 1-Pyrroline-2-carboxylate + Hydrogen peroxide (R02894, EC 1.4.3.3). Catalysed by D-amino-acid oxidase: EXE58_14290.
  D-Lysine <=> (2R,5S)-2,5-Diaminohexanoate (R02852, EC 5.4.3.3). Catalysed by beta-lysine 5,6-aminomutase alpha subunit: EXE58_17600; beta-lysine 5,6-aminomutase beta subunit: EXE58_17595.
  L-Serine <=> L-Cysteine. L-Serine + Hydrogen sulfide <=> L-Cysteine + H2O (R00891, EC 4.2.1.22). Catalysed by cystathionine beta-synthase: EXE58_03315.
  L-Serine <=> 5,10-Methylenetetrahydromethanopterin. L-Serine + 5,6,7,8-Tetrahydromethanopterin <=> 5,10-Methylenetetrahydromethanopterin + Glycine + H2O (R09099, EC 2.1.2.1). Catalysed by glycine hydroxymethyltransferase: EXE58_16200.
  Chitobiose <=> N-Acetyl-D-glucosamine. Chitobiose + H2O <=> 2 N-Acetyl-D-glucosamine (R00022, EC 3.2.1.52). Catalysed by beta-N-acetylhexosaminidase: EXE58_03770, EXE58_16485.
  Uroporphyrinogen I <=> Coproporphyrinogen I. Uroporphyrinogen I <=> Coproporphyrinogen I + 4 CO2 (R04972, EC 4.1.1.37). Catalysed by uroporphyrinogen decarboxylase: hemE.
  Protoporphyrin <=> Magnesium protoporphyrin. ATP + Protoporphyrin + Magnesium cation + H2O <=> ADP + Orthophosphate + Magnesium protoporphyrin + 2 H+ (R03877, EC 6.6.1.1). Catalysed by magnesium chelatase subunit D: EXE58_16745; magnesium chelatase subunit I: EXE58_03245.
  Heme <=> Heme O. Heme + H2O + trans,trans-Farnesyl diphosphate <=> Heme O + Diphosphate (R07411, EC 2.5.1.141). Catalysed by heme o synthase: EXE58_18130.
  Heme O <=> Heme A. Heme O + H2O + 2 Acceptor <=> Heme A + 2 Reduced acceptor (R07412, EC 1.17.99.9). Catalysed by heme a synthase: EXE58_18120.
  Hydroxyproline <=> L-1-Pyrroline-3-hydroxy-5-carboxylate. Hydroxyproline + NAD+ <=> L-1-Pyrroline-3-hydroxy-5-carboxylate + NADH + H+ (R03291, EC 1.5.1.2). Catalysed by pyrroline-5-carboxylate reductase: proC.
  Hydroxyproline <=> L-1-Pyrroline-3-hydroxy-5-carboxylate. Hydroxyproline + NADP+ <=> L-1-Pyrroline-3-hydroxy-5-carboxylate + NADPH + H+ (R03293, EC 1.5.1.2). Catalysed by pyrroline-5-carboxylate reductase: proC.
  alpha-D-Ribose 1-phosphate <=> D-Ribose 5-phosphate (R01057, EC 5.4.2.2). Catalysed by phosphoglucomutase: EXE58_16220.
  UMP <=> Uridine. UMP + H2O <=> Uridine + Orthophosphate (R00963, EC 3.1.3.5). Catalysed by 5'-nucleotidase: EXE58_16045, EXE58_17505.
  UMP <=> Uracil. UMP + Diphosphate <=> Uracil + 5-Phospho-alpha-D-ribose 1-diphosphate (R00966, EC 2.4.2.9). Catalysed by uracil phosphoribosyltransferase: EXE58_07410; pyrimidine operon attenuation protein / uracil phosphoribosyltransferase: pyrR (EXE58_16920).
  UMP <=> Uridine. UTP + Uridine <=> UDP + UMP (R00967). Catalysed by uridine kinase: EXE58_05360, EXE58_12705.
  UMP <=> Uridine. GTP + Uridine <=> GDP + UMP (R00968, EC 2.7.1.48). Catalysed by uridine kinase: EXE58_05360, EXE58_12705.
  UMP <=> Uridine. ITP + Uridine <=> IDP + UMP (R00970). Catalysed by uridine kinase: EXE58_05360, EXE58_12705.
  UMP <=> Uridine. dGTP + Uridine <=> dGDP + UMP (R01880). Catalysed by uridine kinase: EXE58_05360, EXE58_12705.
  UMP <=> Uridine. dTTP + Uridine <=> dTDP + UMP (R02097). Catalysed by uridine kinase: EXE58_05360, EXE58_12705.
  UMP <=> Uridine. dCTP + Uridine <=> dCDP + UMP (R02327). Catalysed by uridine kinase: EXE58_05360, EXE58_12705.
  UMP <=> Uridine. dUTP + Uridine <=> dUDP + UMP (R02332). Catalysed by uridine kinase: EXE58_05360, EXE58_12705.
  Thiamin diphosphate <=> Thiamin monophosphate. Thiamin diphosphate + H2O <=> Thiamin monophosphate + Orthophosphate (R00615, EC 3.6.1.-). Catalysed by ribosome biogenesis GTPase / thiamine phosphate phosphatase: rsgA.
  Thiamin diphosphate <=> Thiamin triphosphate. Thiamin diphosphate + ADP <=> Thiamin triphosphate + AMP (R11319, EC 2.7.4.3). Catalysed by adenylate kinase: EXE58_04115.
  Inositol 1-phosphate <=> myo-Inositol. Inositol 1-phosphate + H2O <=> myo-Inositol + Orthophosphate (R01185, EC 3.1.3.25). Catalysed by myo-inositol-1(or 4)-monophosphatase: EXE58_16660, EXE58_18565.
  Menaquinone <=> Menaquinol. Menaquinone + H+ + NADH <=> Menaquinol + NAD+ (R02964, EC 1.6.5.2). Catalysed by NAD(P)H dehydrogenase (quinone): EXE58_18715; NAD(P)H dehydrogenase (quinone): EXE58_08285.
  2-Polyprenyl-6-methoxy-1,4-benzoquinone <=> 2-Polyprenyl-3-methyl-6-methoxy-1,4-benzoquinone. 2-Polyprenyl-6-methoxy-1,4-benzoquinone + S-Adenosyl-L-methionine <=> 2-Polyprenyl-3-methyl-6-methoxy-1,4-benzoquinone + S-Adenosyl-L-homocysteine (R08774). Catalysed by demethylmenaquinone methyltransferase / 2-methoxy-6-polyprenyl-1,4-benzoquinol methylase: EXE58_05135.
  Links Ubiquinol and Ubiquinone. 2 Ubiquinol + Oxygen + 4 H+ <=> 2 Ubiquinone + 2 H2O + 4 H+ (R11325, EC 7.1.1.7). Catalysed by cytochrome bd ubiquinol oxidase subunit I: EXE58_02750; cytochrome bd ubiquinol oxidase subunit II: cydB (EXE58_02745).
  meso-2,6-Diaminoheptanedioate <=> UDP-N-acetylmuramoyl-L-alanyl-gamma-D-glutamyl-meso-2,6-diaminopimelate. ATP + UDP-N-acetylmuramoyl-L-alanyl-D-glutamate + meso-2,6-Diaminoheptanedioate <=> ADP + Orthophosphate + UDP-N-acetylmuramoyl-L-alanyl-gamma-D-glutamyl-meso-2,6-diaminopimelate (R02788, EC 6.3.2.13). Catalysed by UDP-N-acetylmuramoyl-L-alanyl-D-glutamate--2,6-diaminopimelate ligase: EXE58_00115.
  UDP-N-acetylmuramoyl-L-alanyl-gamma-D-glutamyl-meso-2,6-diaminopimelate <=> UDP-N-acetylmuramoyl-L-alanyl-D-glutamyl-6-carboxy-L-lysyl-D-alanyl-D-alanine. ATP + UDP-N-acetylmuramoyl-L-alanyl-gamma-D-glutamyl-meso-2,6-diaminopimelate + D-Alanyl-D-alanine <=> ADP + Orthophosphate + UDP-N-acetylmuramoyl-L-alanyl-D-glutamyl-6-carboxy-L-lysyl-D-alanyl-D-alanine (R04617, EC 6.3.2.10). Catalysed by UDP-N-acetylmuramoyl-tripeptide--D-alanyl-D-alanine ligase: EXE58_00110.
  UDP-N-acetylmuramoyl-L-alanyl-D-glutamyl-6-carboxy-L-lysyl-D-alanyl-D-alanine <=> Undecaprenyl-diphospho-N-acetylmuramoyl-L-alanyl-D-glutamyl-meso-2,6-diaminopimeloyl-D-alanyl-D-alanine. UDP-N-acetylmuramoyl-L-alanyl-D-glutamyl-6-carboxy-L-lysyl-D-alanyl-D-alanine + di-trans,poly-cis-Undecaprenyl phosphate <=> UMP + Undecaprenyl-diphospho-N-acetylmuramoyl-L-alanyl-D-glutamyl-meso-2,6-diaminopimeloyl-D-alanyl-D-alanine (R05630, EC 2.7.8.13). Catalysed by phospho-N-acetylmuramoyl-pentapeptide-transferase: EXE58_00105, EXE58_19295.
  Undecaprenyl-diphospho-N-acetylmuramoyl-L-alanyl-D-glutamyl-meso-2,6-diaminopimeloyl-D-alanyl-D-alanine <=> Undecaprenyl-diphospho-N-acetylmuramoyl-(N-acetylglucosamine)-L-alanyl-D-glutamyl-meso-2,6-diaminopimeloyl-D-alanyl-D-alanine. Undecaprenyl-diphospho-N-acetylmuramoyl-L-alanyl-D-glutamyl-meso-2,6-diaminopimeloyl-D-alanyl-D-alanine + UDP-N-acetyl-alpha-D-glucosamine <=> Undecaprenyl-diphospho-N-acetylmuramoyl-(N-acetylglucosamine)-L-alanyl-D-glutamyl-meso-2,6-diaminopimeloyl-D-alanyl-D-alanine + UDP (R05032, EC 2.4.1.227). Catalysed by UDP-N-acetylglucosamine--N-acetylmuramyl-(pentapeptide) pyrophosphoryl-undecaprenol N-acetylglucosamine transferase: murG (EXE58_00090), murG (EXE58_19280).
  Sucrose <=> D-Glucose + D-Fructose. Sucrose + H2O <=> D-Fructose + D-Glucose (R00801, EC 3.2.1.20). Catalysed by alpha-glucosidase: EXE58_04565, EXE58_11360.
  D-Glucose + ADP-glucose <=> alpha,alpha-Trehalose. ADP-glucose + D-Glucose <=> alpha,alpha-Trehalose + ADP (R08946, EC 2.4.1.245). Catalysed by trehalose synthase: EXE58_03690.
  UDP-glucose <=> alpha,alpha'-Trehalose 6-phosphate. UDP-glucose + alpha-D-Glucose 6-phosphate <=> UDP + alpha,alpha'-Trehalose 6-phosphate (R02737, EC 2.4.1.15). Catalysed by trehalose 6-phosphate synthase: EXE58_04490.
  alpha,alpha'-Trehalose 6-phosphate <=> alpha,alpha-Trehalose. alpha,alpha'-Trehalose 6-phosphate + H2O <=> alpha,alpha-Trehalose + Orthophosphate (R02778, EC 3.1.3.12). Catalysed by trehalose 6-phosphate phosphatase: otsB (EXE58_04475).
  Cellobiose <=> D-Glucose. Cellobiose + H2O <=> 2 D-Glucose (R00306, EC 3.2.1.21). Catalysed by beta-glucosidase: EXE58_08580, EXE58_08870.
  Cellulose <=> Cellodextrin. Cellulose + H2O <=> Cellulose + Cellodextrin (R11307, EC 3.2.1.4). Catalysed by endoglucanase: EXE58_17500.
  Cellodextrin <=> Cellobiose. Cellodextrin + (n-2) H2O <=> (n-2) D-Glucose + Cellobiose (R02887, EC 3.2.1.21). Catalysed by beta-glucosidase: EXE58_08580, EXE58_08870.
  Cellodextrin <=> Cellobiose (R11308, EC 3.2.1.4). Catalysed by endoglucanase: EXE58_17500.
  beta-D-Glucoside <=> D-Glucose. beta-D-Glucoside + H2O <=> D-Glucose + ROH (R03527, EC 3.2.1.21). Catalysed by beta-glucosidase: EXE58_08580, EXE58_08870.
  UDP-glucose <=> alpha,alpha-Trehalose. UDP-glucose + D-Glucose <=> alpha,alpha-Trehalose + UDP (R11306, EC 2.4.1.245). Catalysed by trehalose synthase: EXE58_03690.
  D-Glucuronolactone <=> D-Glucarate. D-Glucuronolactone + NAD+ + 2 H2O <=> D-Glucarate + NADH + H+ (R02957, EC 1.2.1.3). Catalysed by aldehyde dehydrogenase (NAD+): EXE58_12720.
  O-Succinyl-L-homoserine <=> 2-Oxobutanoate. O-Succinyl-L-homoserine + H2O <=> 2-Oxobutanoate + Succinate + Ammonia (R00999, EC 2.5.1.48). Catalysed by cystathionine gamma-synthase: EXE58_01070, EXE58_03185.
  O-Succinyl-L-homoserine <=> L-Homocysteine. O-Succinyl-L-homoserine + Hydrogen sulfide <=> L-Homocysteine + Succinate (R01288, EC 2.5.1.48). Catalysed by cystathionine gamma-synthase: EXE58_01070, EXE58_03185.
  Indole-3-acetaldehyde <=> Indole-3-acetate. Indole-3-acetaldehyde + NAD+ + H2O <=> Indole-3-acetate + NADH + H+ (R02678, EC 1.2.1.3). Catalysed by aldehyde dehydrogenase (NAD+): EXE58_12720.
  (Indol-3-yl)acetamide <=> Indole-3-acetate. (Indol-3-yl)acetamide + H2O <=> Indole-3-acetate + Ammonia (R03096, EC 3.5.1.4). Catalysed by amidase: EXE58_01270, EXE58_04890.
  L-Formylkynurenine <=> Formylanthranilate. L-Formylkynurenine + H2O <=> Formylanthranilate + L-Alanine (R03936, EC 3.7.1.3). Catalysed by kynureninase: EXE58_01440.
  Anthranilate <=> L-Kynurenine. L-Kynurenine + H2O <=> Anthranilate + L-Alanine (R00987, EC 3.7.1.3). Catalysed by kynureninase: EXE58_01440.
  3-Hydroxyanthranilate <=> Cinnavalininate. 2 3-Hydroxyanthranilate + 4 Oxygen <=> Cinnavalininate + 2 Superoxide + 2 Hydrogen peroxide + 2 H+ (R02670, EC 1.11.1.21, 1.11.1.6). Catalysed by catalase: EXE58_15360; catalase-peroxidase: katG.
  Nicotinate D-ribonucleotide <=> Deamino-NAD+. Deamino-NAD+ + H2O <=> AMP + Nicotinate D-ribonucleotide (R03004, EC 3.6.1.22). Catalysed by NAD+ diphosphatase: nudC (EXE58_13530).
  Nicotinate D-ribonucleotide <=> Nicotinate D-ribonucleoside. Nicotinate D-ribonucleotide + H2O <=> Nicotinate D-ribonucleoside + Orthophosphate (R03346, EC 3.1.3.5). Catalysed by 5'-nucleotidase: EXE58_16045, EXE58_17505.
  Nicotinate D-ribonucleoside <=> Nicotinate. Nicotinate D-ribonucleoside + Orthophosphate <=> Nicotinate + alpha-D-Ribose 1-phosphate + H+ (R02295, EC 2.4.2.1). Catalysed by purine-nucleoside phosphorylase: EXE58_12795; purine-nucleoside phosphorylase: deoD.
  NAD+ <=> NADP+. ATP + NAD+ <=> ADP + NADP+ (R00104, EC 2.7.1.23). Catalysed by NAD+ kinase: EXE58_17260.
  NAD+ <=> Nicotinamide. NAD+ + Histone N6-acetyl-L-lysine + H2O <=> Nicotinamide + Histone-L-lysine + O-Acetyl-ADP-ribose + H+ (R10633, EC 2.3.1.286). Catalysed by NAD-dependent protein deacetylase/lipoamidase: EXE58_07260.
  NAD+ <=> Nicotinamide. NAD+ + Protein N6-acetyl-L-lysine + H2O <=> Nicotinamide + Protein lysine + O-Acetyl-ADP-ribose + H+ (R10634, EC 2.3.1.286). Catalysed by NAD-dependent protein deacetylase/lipoamidase: EXE58_07260.
  NAD+ <=> NADP+. NADPH + NAD+ + H+ <=> NADP+ + NADH + H+ (R13176, EC 7.1.1.1). Catalysed by proton-translocating NAD(P)+ transhydrogenase subunit alpha: EXE58_07395; proton-translocating NAD(P)+ transhydrogenase subunit beta: pntB (EXE58_07390).
  dGDP <=> dGTP. dGTP + Pyruvate <=> dGDP + Phosphoenolpyruvate (R01858, EC 2.7.1.40). Catalysed by pyruvate kinase: pyk.
  dGDP <=> dGMP. ATP + dGMP <=> ADP + dGDP (R02090, EC 2.7.4.8). Catalysed by guanylate kinase: EXE58_16995.
  dCDP <=> dCMP. ATP + dCMP <=> ADP + dCDP (R01665, EC 2.7.4.25). Catalysed by CMP/dCMP kinase: EXE58_17340.
  Links Enzyme N6-(lipoyl)lysine + 4-Methyl-2-oxopentanoate and [Dihydrolipoyllysine-residue (2-methylpropanoyl)transferase] S-(3-methylbutanoyl)dihydrolipoyllysine. 4-Methyl-2-oxopentanoate + Enzyme N6-(lipoyl)lysine <=> [Dihydrolipoyllysine-residue (2-methylpropanoyl)transferase] S-(3-methylbutanoyl)dihydrolipoyllysine + CO2 (R01702, EC 1.2.4.4). Catalysed by 2-oxoisovalerate dehydrogenase E1 component subunit alpha: pdhA; 2-oxoisovalerate dehydrogenase E1 component subunit beta: EXE58_09345.
  L-Alanine <=> Pyruvate. L-Alanine + NAD+ + H2O <=> Pyruvate + Ammonia + NADH + H+ (R00396, EC 1.4.1.1). Catalysed by alanine dehydrogenase: ald (EXE58_18690).
  L-Alanine <=> D-Alanine (R00401, EC 5.1.1.1). Catalysed by alanine racemase: EXE58_03830.
  Formate <=> CO2. Formate + NAD+ <=> H+ + CO2 + NADH (R00519, EC 1.17.1.9). Catalysed by formate dehydrogenase major subunit: EXE58_05810, EXE58_05815.
  L-Citrulline <=> L-Arginine. L-Arginine + H2O <=> L-Citrulline + Ammonia (R00552, EC 3.5.3.6). Catalysed by arginine deiminase: EXE58_07865.
  4-Guanidinobutanamide <=> 4-Guanidinobutanoate. 4-Guanidinobutanamide + H2O <=> 4-Guanidinobutanoate + Ammonia (R03180, EC 3.5.1.4). Catalysed by amidase: EXE58_01270, EXE58_04890.
  D-Arginine <=> 5-Guanidino-2-oxopentanoate. D-Arginine + H2O + Oxygen <=> 5-Guanidino-2-oxopentanoate + Ammonia + Hydrogen peroxide (R02923, EC 1.4.3.3). Catalysed by D-amino-acid oxidase: EXE58_14290.
  Indole <=> L-Tryptophan. L-Serine + Indole <=> L-Tryptophan + H2O (R00674, EC 4.2.1.20). Catalysed by tryptophan synthase alpha chain: EXE58_16300; tryptophan synthase beta chain: trpB.
  Pyridoxal phosphate <=> Pyridoxamine phosphate. Pyridoxamine phosphate + H2O + Oxygen <=> Pyridoxal phosphate + Ammonia + Hydrogen peroxide (R00277, EC 1.4.3.5). Catalysed by pyridoxamine 5'-phosphate oxidase: pdxH.
  Pyridoxamine phosphate <=> Pyridoxamine. ATP + Pyridoxamine <=> ADP + Pyridoxamine phosphate (R02493, EC 2.7.1.35). Catalysed by pyridoxine kinase: pdxY.
  D-Gluconic acid <=> 6-Phospho-D-gluconate. ATP + D-Gluconic acid <=> ADP + 6-Phospho-D-gluconate (R01737, EC 2.7.1.12). Catalysed by gluconokinase: EXE58_15010.
  O-Phospho-L-serine <=> L-Cysteine. O-Phospho-L-serine + Hydrogen sulfide <=> L-Cysteine + Orthophosphate (R07274, EC 2.5.1.47). Catalysed by cysteine synthase: EXE58_09765.
  Thymine <=> Thymidine. Thymidine + Orthophosphate <=> Thymine + 2-Deoxy-D-ribose 1-phosphate (R01570, EC 2.4.2.4). Catalysed by thymidine phosphorylase: EXE58_12685.
  Thymidine <=> dTMP. ATP + Thymidine <=> ADP + dTMP (R01567, EC 2.7.1.21). Catalysed by thymidine kinase: EXE58_16615.
  Thymidine <=> dTMP. dTMP + H2O <=> Thymidine + Orthophosphate (R01569, EC 3.1.3.5). Catalysed by 5'-nucleotidase: EXE58_16045, EXE58_17505.
  3-Hydroxypimeloyl-CoA <=> 3-Oxopimeloyl-CoA. 3-Hydroxypimeloyl-CoA + NAD+ <=> 3-Oxopimeloyl-CoA + NADH + H+ (R05305, EC 1.1.1.35). Catalysed by 3-hydroxyacyl-CoA dehydrogenase / enoyl-CoA hydratase / 3-hydroxybutyryl-CoA epimerase: EXE58_08930.
  3-Oxopimeloyl-CoA <=> Glutaryl-CoA. 3-Oxopimeloyl-CoA + CoA <=> Glutaryl-CoA + Acetyl-CoA (R05586, EC 2.3.1.16). Catalysed by acetyl-CoA acyltransferase: EXE58_16885.
  Biotin <=> Biotinyl-5'-AMP. ATP + Biotin <=> Diphosphate + Biotinyl-5'-AMP (R01074, EC 6.3.4.15). Catalysed by BirA family transcriptional regulator, biotin operon repressor / biotin---[acetyl-CoA-carboxylase] ligase: EXE58_12950.
  Biotinyl-5'-AMP <=> Holo-[carboxylase]. Biotinyl-5'-AMP + Apo-[carboxylase] <=> AMP + Holo-[carboxylase] (R05145, EC 6.3.4.15). Catalysed by BirA family transcriptional regulator, biotin operon repressor / biotin---[acetyl-CoA-carboxylase] ligase: EXE58_12950.
  (S)-Ureidoglycine <=> (S)-Ureidoglycolate. (S)-Ureidoglycine + H2O <=> (S)-Ureidoglycolate + Ammonia (R05554, EC 3.5.3.26). Catalysed by (S)-ureidoglycine aminohydrolase: EXE58_12305.
  Urea <=> HCO3-. Urea + 2 H2O <=> HCO3- + 2 Ammonia (R13420, EC 3.5.1.5). Catalysed by urease subunit alpha: EXE58_13065; urease subunit beta: ureB (EXE58_13060); urease subunit gamma: EXE58_13055.
  HCO3- <=> CO2. HCO3- + H+ <=> CO2 + H2O (R10092, EC 4.2.1.1). Catalysed by carbonic anhydrase: EXE58_08785, EXE58_16580.

Name of this pathway: Metabolic pathways - Nocardioides seonyuensis
KEGG pathway nsn01100
